# De Novo Triacylglycerol Biosynthesis TG(20:0/i-24:0/17:0) (SMP0034395, PW035297)

Organism: Homo sapiens
Category: Metabolite Pathway / Metabolic

## Summary
A triglyceride (TG, triacylglycerol, TAG, or triacylglyceride) is an ester derived from glycerol and three fatty acids. Triglycerides are the main constituents of body fat in humans and other animals, as well as vegetable fat. They are also present in the blood to enable the bidirectional transference of adipose fat and blood glucose from the liver, and are a major component of human skin oils. (Wikipedia) De novo biosynthesis of triglycerides is also known as the phosphatidic acid pathway, and it is mainly associated with the liver and adipose tissue. All membrane-localized enzymes are coloured dark green in the image. First, dihydroxyacetone phosphate (or glycerone phosphate) from glycolysis is used by the cytosolic enzyme glycerol-3-phosphate dehydrogenase [NAD(+)] to synthesize sn-glycerol 3-phosphate. Second, the mitochondrial outer membrane enzyme glycerol-3-phosphate acyltransferase esterifies an acyl-group to the sn-1 position of sn-glycerol 3-phosphate to form 1-acyl-sn-glycerol 3-phosphate (lysophosphatidic acid or LPA). The next three steps are localized to the endoplasmic reticulum membrane. The enzyme 1-acyl-sn-glycerol-3-phosphate acyltransferase converts LPA into phosphatidic acid (1,2-diacyl-sn-glycerol 3-phosphate) by esterifying an acyl-group to the sn-2 position of the glycerol backbone. Next, magnesium-dependent phosphatidate phosphatase catalyzes the conversion of phosphatidic acid into diacylglycerol. Last, the enzyme diacylglycerol O-acyltransferase synthesizes triacylglycerol from diacylglycerol and a fatty acyl-CoA.

## Proteins
Glycerol-3-phosphate acyltransferase 1, mitochondrial (GPAM, Q9HCL2); Glycerol-3-phosphate dehydrogenase [NAD(+)], cytoplasmic (GPD1, P21695); 1-acyl-sn-glycerol-3-phosphate acyltransferase alpha (AGPAT1, Q99943); Diacylglycerol O-acyltransferase 1 (DGAT1, O75907); Phosphatidate phosphatase LPIN1 (LPIN1, Q14693)

## Metabolites
Coenzyme A; DG(20:0/i-24:0/0:0); Dihydroxyacetone phosphate; Eicosanoyl-CoA; Glycerol 3-phosphate; Heptadecanoyl-CoA; Hydrogen Ion; Isotetracosanoyl-CoA; LPA(20:0/0:0); NAD; NADH; PA(20:0/i-24:0); Phosphate; TG(20:0/i-24:0/17:0); Water

## Steps
1. NADH + Dihydroxyacetone phosphate + Hydrogen Ion => NAD + Glycerol 3-phosphate; catalysed by Glycerol-3-phosphate dehydrogenase [NAD(+)], cytoplasmic (GPD1)
2. Eicosanoyl-CoA + Glycerol 3-phosphate => Coenzyme A + LPA(20:0/0:0); catalysed by Glycerol-3-phosphate acyltransferase 1, mitochondrial (GPAM)
3. Isotetracosanoyl-CoA + LPA(20:0/0:0) => Coenzyme A + PA(20:0/i-24:0); catalysed by 1-acyl-sn-glycerol-3-phosphate acyltransferase alpha (AGPAT1)
4. Water + PA(20:0/i-24:0) => DG(20:0/i-24:0/0:0) + Phosphate; catalysed by Phosphatidate phosphatase LPIN1 (LPIN1)
5. DG(20:0/i-24:0/0:0) + Heptadecanoyl-CoA => Coenzyme A + TG(20:0/i-24:0/17:0); catalysed by Diacylglycerol O-acyltransferase 1 (DGAT1)

## Linked pathways
Glycolysis via Dihydroxyacetone phosphate

## References
PMID 18238778, PMID 21873652, PMID 16214399, PMID 8944226, PMID 24549054, PMID 7772607, PMID 14702039, PMID 17974005